Pathway: Fatty acid metabolism - Nocardioides panacis
KEGG pathway nps01212
Organism: Nocardioides panacis (Prokaryotes > Bacteria > Actinomycetota > Nocardioides)
Genes are placed on KEGG's reference pathway by orthology. The organism may not use every step.
Class: Pathway map

beta-Oxidation (module M00087, complete in this genome):
1) Palmitoyl-CoA => trans-Hexadec-2-enoyl-CoA. Palmitoyl-CoA + FAD <=> trans-Hexadec-2-enoyl-CoA + FADH2 (R01279, EC 1.3.3.6, 1.3.8.7, 1.3.8.8). Catalysed by acyl-CoA oxidase: KRR39_17550; acyl-CoA dehydrogenase: KRR39_21015, KRR39_21095; long-chain-acyl-CoA dehydrogenase: KRR39_15295.
2) trans-Hexadec-2-enoyl-CoA <=> (S)-3-Hydroxyhexadecanoyl-CoA. (S)-3-Hydroxyhexadecanoyl-CoA <=> trans-Hexadec-2-enoyl-CoA + H2O (R04738, EC 4.2.1.17). Catalysed by enoyl-CoA hydratase: KRR39_01615, KRR39_03830, KRR39_18380; 3-hydroxyacyl-CoA dehydrogenase / enoyl-CoA hydratase / 3-hydroxybutyryl-CoA epimerase: KRR39_20990.
3) (S)-3-Hydroxyhexadecanoyl-CoA <=> 3-Oxopalmitoyl-CoA. (S)-3-Hydroxyhexadecanoyl-CoA + NAD+ <=> 3-Oxopalmitoyl-CoA + NADH + H+ (R04737, EC 1.1.1.35). Catalysed by 3-hydroxyacyl-CoA dehydrogenase / enoyl-CoA hydratase / 3-hydroxybutyryl-CoA epimerase: KRR39_20990.
4) 3-Oxopalmitoyl-CoA <=> Tetradecanoyl-CoA + Acetyl-CoA. Tetradecanoyl-CoA + Acetyl-CoA <=> CoA + 3-Oxopalmitoyl-CoA (R03991, EC 2.3.1.16). Catalysed by acetyl-CoA acyltransferase: KRR39_07020.
5) Tetradecanoyl-CoA => trans-Tetradec-2-enoyl-CoA. Tetradecanoyl-CoA + FAD <=> trans-Tetradec-2-enoyl-CoA + FADH2 (R03990, EC 1.3.3.6, 1.3.8.7, 1.3.8.8). Catalysed by acyl-CoA oxidase: KRR39_17550; acyl-CoA dehydrogenase: KRR39_21015, KRR39_21095; long-chain-acyl-CoA dehydrogenase: KRR39_15295.
6) trans-Tetradec-2-enoyl-CoA <=> (S)-3-Hydroxytetradecanoyl-CoA. (S)-3-Hydroxytetradecanoyl-CoA <=> trans-Tetradec-2-enoyl-CoA + H2O (R04740, EC 4.2.1.17). Catalysed by enoyl-CoA hydratase: KRR39_01615, KRR39_03830, KRR39_18380; 3-hydroxyacyl-CoA dehydrogenase / enoyl-CoA hydratase / 3-hydroxybutyryl-CoA epimerase: KRR39_20990.
7) (S)-3-Hydroxytetradecanoyl-CoA <=> 3-Oxotetradecanoyl-CoA. (S)-3-Hydroxytetradecanoyl-CoA + NAD+ <=> 3-Oxotetradecanoyl-CoA + NADH (R04739, EC 1.1.1.35). Catalysed by 3-hydroxyacyl-CoA dehydrogenase / enoyl-CoA hydratase / 3-hydroxybutyryl-CoA epimerase: KRR39_20990.
8) 3-Oxotetradecanoyl-CoA <=> Lauroyl-CoA + Acetyl-CoA. Lauroyl-CoA + Acetyl-CoA <=> CoA + 3-Oxotetradecanoyl-CoA (R03858, EC 2.3.1.16). Catalysed by acetyl-CoA acyltransferase: KRR39_07020.
9) Lauroyl-CoA => 2-trans-Dodecenoyl-CoA. Lauroyl-CoA + FAD <=> 2-trans-Dodecenoyl-CoA + FADH2 (R03857, EC 1.3.3.6, 1.3.8.7, 1.3.8.8). Catalysed by acyl-CoA oxidase: KRR39_17550; acyl-CoA dehydrogenase: KRR39_21015, KRR39_21095; long-chain-acyl-CoA dehydrogenase: KRR39_15295.
10) 2-trans-Dodecenoyl-CoA <=> (S)-3-Hydroxydodecanoyl-CoA. (S)-3-Hydroxydodecanoyl-CoA <=> 2-trans-Dodecenoyl-CoA + H2O (R04170, EC 4.2.1.17). Catalysed by enoyl-CoA hydratase: KRR39_01615, KRR39_03830, KRR39_18380; 3-hydroxyacyl-CoA dehydrogenase / enoyl-CoA hydratase / 3-hydroxybutyryl-CoA epimerase: KRR39_20990.
11) (S)-3-Hydroxydodecanoyl-CoA <=> 3-Oxododecanoyl-CoA. (S)-3-Hydroxydodecanoyl-CoA + NAD+ <=> 3-Oxododecanoyl-CoA + NADH + H+ (R04741, EC 1.1.1.35). Catalysed by 3-hydroxyacyl-CoA dehydrogenase / enoyl-CoA hydratase / 3-hydroxybutyryl-CoA epimerase: KRR39_20990.
12) 3-Oxododecanoyl-CoA <=> Decanoyl-CoA + Acetyl-CoA. Decanoyl-CoA + Acetyl-CoA <=> CoA + 3-Oxododecanoyl-CoA (R04742, EC 2.3.1.16). Catalysed by acetyl-CoA acyltransferase: KRR39_07020.
13) Decanoyl-CoA => trans-Dec-2-enoyl-CoA. Decanoyl-CoA + FAD <=> trans-Dec-2-enoyl-CoA + FADH2 (R04754, EC 1.3.3.6, 1.3.8.7, 1.3.8.8). Catalysed by acyl-CoA oxidase: KRR39_17550; acyl-CoA dehydrogenase: KRR39_21015, KRR39_21095; long-chain-acyl-CoA dehydrogenase: KRR39_15295.
14) trans-Dec-2-enoyl-CoA <=> (S)-Hydroxydecanoyl-CoA. (S)-Hydroxydecanoyl-CoA <=> trans-Dec-2-enoyl-CoA + H2O (R04744, EC 4.2.1.17). Catalysed by enoyl-CoA hydratase: KRR39_01615, KRR39_03830, KRR39_18380; 3-hydroxyacyl-CoA dehydrogenase / enoyl-CoA hydratase / 3-hydroxybutyryl-CoA epimerase: KRR39_20990.
15) (S)-Hydroxydecanoyl-CoA <=> 3-Oxodecanoyl-CoA. Reaction R04743. No gene is listed for this step.
16) 3-Oxodecanoyl-CoA <=> Octanoyl-CoA + Acetyl-CoA. Octanoyl-CoA + Acetyl-CoA <=> CoA + 3-Oxodecanoyl-CoA (R03778, EC 2.3.1.16). Catalysed by acetyl-CoA acyltransferase: KRR39_07020.
17) Octanoyl-CoA => trans-Oct-2-enoyl-CoA. Octanoyl-CoA + FAD <=> trans-Oct-2-enoyl-CoA + FADH2 (R03777, EC 1.3.3.6, 1.3.8.7, 1.3.8.8). Catalysed by acyl-CoA oxidase: KRR39_17550; acyl-CoA dehydrogenase: KRR39_21015, KRR39_21095; long-chain-acyl-CoA dehydrogenase: KRR39_15295.
18) trans-Oct-2-enoyl-CoA <=> (S)-3-Hydroxyoctanoyl-CoA. (S)-3-Hydroxyoctanoyl-CoA <=> trans-Oct-2-enoyl-CoA + H2O (R04746, EC 4.2.1.17). Catalysed by enoyl-CoA hydratase: KRR39_01615, KRR39_03830, KRR39_18380; 3-hydroxyacyl-CoA dehydrogenase / enoyl-CoA hydratase / 3-hydroxybutyryl-CoA epimerase: KRR39_20990.
19) (S)-3-Hydroxyoctanoyl-CoA <=> 3-Oxooctanoyl-CoA. (S)-3-Hydroxyoctanoyl-CoA + NAD+ <=> 3-Oxooctanoyl-CoA + NADH + H+ (R04745, EC 1.1.1.35). Catalysed by 3-hydroxyacyl-CoA dehydrogenase / enoyl-CoA hydratase / 3-hydroxybutyryl-CoA epimerase: KRR39_20990.
20) 3-Oxooctanoyl-CoA <=> Hexanoyl-CoA + Acetyl-CoA. Hexanoyl-CoA + Acetyl-CoA <=> CoA + 3-Oxooctanoyl-CoA (R04747, EC 2.3.1.16). Catalysed by acetyl-CoA acyltransferase: KRR39_07020.
21) Hexanoyl-CoA => trans-Hex-2-enoyl-CoA. Hexanoyl-CoA + FAD <=> trans-Hex-2-enoyl-CoA + FADH2 (R04751, EC 1.3.3.6, 1.3.8.7, 1.3.8.8). Catalysed by acyl-CoA oxidase: KRR39_17550; acyl-CoA dehydrogenase: KRR39_21015, KRR39_21095; long-chain-acyl-CoA dehydrogenase: KRR39_15295.
22) trans-Hex-2-enoyl-CoA <=> (S)-Hydroxyhexanoyl-CoA. (S)-Hydroxyhexanoyl-CoA <=> trans-Hex-2-enoyl-CoA + H2O (R04749, EC 4.2.1.17). Catalysed by enoyl-CoA hydratase: KRR39_01615, KRR39_03830, KRR39_18380; 3-hydroxyacyl-CoA dehydrogenase / enoyl-CoA hydratase / 3-hydroxybutyryl-CoA epimerase: KRR39_20990.
23) (S)-Hydroxyhexanoyl-CoA <=> 3-Oxohexanoyl-CoA. (S)-Hydroxyhexanoyl-CoA + NAD+ <=> 3-Oxohexanoyl-CoA + NADH + H+ (R04748, EC 1.1.1.35). Catalysed by 3-hydroxyacyl-CoA dehydrogenase / enoyl-CoA hydratase / 3-hydroxybutyryl-CoA epimerase: KRR39_20990.
24) 3-Oxohexanoyl-CoA <=> Butanoyl-CoA + Acetyl-CoA. Acetyl-CoA + Butanoyl-CoA <=> CoA + 3-Oxohexanoyl-CoA (R01177, EC 2.3.1.16, 2.3.1.9). Catalysed by acetyl-CoA C-acetyltransferase: KRR39_07075, KRR39_13675, KRR39_20985; acetyl-CoA acyltransferase: KRR39_07020.
25) Butanoyl-CoA <=> Crotonoyl-CoA. Butanoyl-CoA + FAD <=> FADH2 + Crotonoyl-CoA (R01175, EC 1.3.3.6, 1.3.8.7). Catalysed by acyl-CoA oxidase: KRR39_17550; acyl-CoA dehydrogenase: KRR39_21015, KRR39_21095.
26) Crotonoyl-CoA <=> (S)-3-Hydroxybutanoyl-CoA. (S)-3-Hydroxybutanoyl-CoA <=> Crotonoyl-CoA + H2O (R03026, EC 4.2.1.17). Catalysed by enoyl-CoA hydratase: KRR39_01615, KRR39_03830, KRR39_18380; 3-hydroxyacyl-CoA dehydrogenase / enoyl-CoA hydratase / 3-hydroxybutyryl-CoA epimerase: KRR39_20990.
27) (S)-3-Hydroxybutanoyl-CoA <=> Acetoacetyl-CoA. (S)-3-Hydroxybutanoyl-CoA + NAD+ <=> Acetoacetyl-CoA + NADH + H+ (R01975, EC 1.1.1.35). Catalysed by 3-hydroxyacyl-CoA dehydrogenase / enoyl-CoA hydratase / 3-hydroxybutyryl-CoA epimerase: KRR39_20990.
28) Acetoacetyl-CoA <=> Acetyl-CoA. 2 Acetyl-CoA <=> CoA + Acetoacetyl-CoA (R00238, EC 2.3.1.16, 2.3.1.9). Catalysed by acetyl-CoA C-acetyltransferase: KRR39_07075, KRR39_13675, KRR39_20985; acetyl-CoA acyltransferase: KRR39_07020.

Fatty acid biosynthesis, initiation (module M00082, complete in this genome):
1) Acetyl-CoA => Malonyl-CoA. ATP + Acetyl-CoA + HCO3- <=> ADP + Orthophosphate + Malonyl-CoA (R00742, EC 6.4.1.2). Catalysed by acetyl-CoA/propionyl-CoA/long-chain acyl-CoA carboxylase, biotin carboxylase, biotin carboxyl carrier protein: KRR39_14820, KRR39_19650; acetyl-CoA/propionyl-CoA carboxylase carboxyl transferase subunit: KRR39_12715.
2) Malonyl-CoA => Malonyl-[acyl-carrier protein]. Malonyl-CoA + Acyl-carrier protein <=> CoA + Malonyl-[acyl-carrier protein] (R01626, EC 2.3.1.39). Catalysed by [acyl-carrier-protein] S-malonyltransferase: KRR39_12695.
3) From the substrate of step 1: Acetyl-CoA => Acetyl-[acyl-carrier protein]. Reaction R01624. No gene is listed for this step.
4) Acetyl-[acyl-carrier protein] + Malonyl-[acyl-carrier protein] => Acetoacetyl-[acp]. Acetyl-[acyl-carrier protein] + Malonyl-[acyl-carrier protein] <=> Acetoacetyl-[acp] + CO2 + Acyl-carrier protein (R04355, EC 2.3.1.179). Catalysed by 3-oxoacyl-[acyl-carrier-protein] synthase II: KRR39_12710.
  Alternative to steps 3-4: Acetyl-CoA + Malonyl-[acyl-carrier protein] => Acetoacetyl-[acp]. Acetyl-CoA + Malonyl-[acyl-carrier protein] <=> Acetoacetyl-[acp] + CoA + CO2 (R10707, EC 2.3.1.180). Catalysed by 3-oxoacyl-[acyl-carrier-protein] synthase III: KRR39_12700.

Further reactions:
  Acetoacetyl-[acp] => (3R)-3-Hydroxybutanoyl-[acyl-carrier protein]. (3R)-3-Hydroxybutanoyl-[acyl-carrier protein] + NADP+ <=> Acetoacetyl-[acp] + NADPH + H+ (R04533, EC 1.1.1.100). Catalysed by 3-oxoacyl-[acyl-carrier protein] reductase: KRR39_05070, KRR39_06995, KRR39_07070, KRR39_07605, fabG (KRR39_07645), fabG (KRR39_14120).
  Butyryl-[acp] + Malonyl-[acyl-carrier protein] => 3-Oxohexanoyl-[acp]. Butyryl-[acp] + Malonyl-[acyl-carrier protein] <=> 3-Oxohexanoyl-[acp] + CO2 + Acyl-carrier protein (R04952, EC 2.3.1.179). Catalysed by 3-oxoacyl-[acyl-carrier-protein] synthase II: KRR39_12710.
  3-Oxohexanoyl-[acp] => (3R)-3-Hydroxyhexanoyl-[acyl-carrier protein]. (3R)-3-Hydroxyhexanoyl-[acyl-carrier protein] + NADP+ <=> 3-Oxohexanoyl-[acp] + NADPH + H+ (R04953, EC 1.1.1.100). Catalysed by 3-oxoacyl-[acyl-carrier protein] reductase: KRR39_05070, KRR39_06995, KRR39_07070, KRR39_07605, fabG.
  Hexanoyl-[acp] + Malonyl-[acyl-carrier protein] => 3-Oxooctanoyl-[acp]. Hexanoyl-[acp] + Malonyl-[acyl-carrier protein] <=> 3-Oxooctanoyl-[acp] + CO2 + Acyl-carrier protein (R04957, EC 2.3.1.179). Catalysed by 3-oxoacyl-[acyl-carrier-protein] synthase II: KRR39_12710.
  3-Oxooctanoyl-[acp] => (3R)-3-Hydroxyoctanoyl-[acyl-carrier protein]. (3R)-3-Hydroxyoctanoyl-[acyl-carrier protein] + NADP+ <=> 3-Oxooctanoyl-[acp] + NADPH + H+ (R04536, EC 1.1.1.100). Catalysed by 3-oxoacyl-[acyl-carrier protein] reductase: KRR39_05070, KRR39_06995, KRR39_07070, KRR39_07605, fabG.
  Octanoyl-[acp] + Malonyl-[acyl-carrier protein] => 3-Oxodecanoyl-[acp]. Octanoyl-[acp] + Malonyl-[acyl-carrier protein] <=> 3-Oxodecanoyl-[acp] + CO2 + Acyl-carrier protein (R04960, EC 2.3.1.179). Catalysed by 3-oxoacyl-[acyl-carrier-protein] synthase II: KRR39_12710.
  3-Oxodecanoyl-[acp] => (3R)-3-Hydroxydecanoyl-[acyl-carrier protein]. (3R)-3-Hydroxydecanoyl-[acyl-carrier protein] + NADP+ <=> 3-Oxodecanoyl-[acp] + NADPH (R04534, EC 1.1.1.100). Catalysed by 3-oxoacyl-[acyl-carrier protein] reductase: KRR39_05070, KRR39_06995, KRR39_07070, KRR39_07605, fabG.
  Decanoyl-[acp] + Malonyl-[acyl-carrier protein] => 3-Oxododecanoyl-[acp]. Decanoyl-[acp] + Malonyl-[acyl-carrier protein] <=> 3-Oxododecanoyl-[acp] + CO2 + Acyl-carrier protein (R04963, EC 2.3.1.179). Catalysed by 3-oxoacyl-[acyl-carrier-protein] synthase II: KRR39_12710.
  3-Oxododecanoyl-[acp] => (3R)-3-Hydroxydodecanoyl-[acyl-carrier protein]. (3R)-3-Hydroxydodecanoyl-[acyl-carrier protein] + NADP+ <=> 3-Oxododecanoyl-[acp] + NADPH + H+ (R04964, EC 1.1.1.100). Catalysed by 3-oxoacyl-[acyl-carrier protein] reductase: KRR39_05070, KRR39_06995, KRR39_07070, KRR39_07605, fabG.
  Dodecanoyl-[acyl-carrier protein] + Malonyl-[acyl-carrier protein] => 3-Oxotetradecanoyl-[acp]. Dodecanoyl-[acyl-carrier protein] + Malonyl-[acyl-carrier protein] <=> 3-Oxotetradecanoyl-[acp] + CO2 + Acyl-carrier protein (R04726, EC 2.3.1.179). Catalysed by 3-oxoacyl-[acyl-carrier-protein] synthase II: KRR39_12710.
  3-Oxotetradecanoyl-[acp] => (3R)-3-Hydroxytetradecanoyl-[acyl-carrier protein]. (3R)-3-Hydroxytetradecanoyl-[acyl-carrier protein] + NADP+ <=> 3-Oxotetradecanoyl-[acp] + NADPH + H+ (R04566, EC 1.1.1.100). Catalysed by 3-oxoacyl-[acyl-carrier protein] reductase: KRR39_05070, KRR39_06995, KRR39_07070, KRR39_07605, fabG.
  Tetradecanoyl-[acp] + Malonyl-[acyl-carrier protein] => 3-Oxohexadecanoyl-[acp]. Tetradecanoyl-[acp] + Malonyl-[acyl-carrier protein] <=> 3-Oxohexadecanoyl-[acp] + CO2 + Acyl-carrier protein (R04968, EC 2.3.1.179). Catalysed by 3-oxoacyl-[acyl-carrier-protein] synthase II: KRR39_12710.
  3-Oxohexadecanoyl-[acp] => (3R)-3-Hydroxypalmitoyl-[acyl-carrier protein]. (3R)-3-Hydroxypalmitoyl-[acyl-carrier protein] + NADP+ <=> 3-Oxohexadecanoyl-[acp] + NADPH + H+ (R04543, EC 1.1.1.100). Catalysed by 3-oxoacyl-[acyl-carrier protein] reductase: KRR39_05070, KRR39_06995, KRR39_07070, KRR39_07605, fabG.
  (6Z,9Z,12Z,15Z,18Z,21Z)-Tetracosahexaenoyl-CoA => (2E,6Z,9Z,12Z,15Z,18Z,21Z)-Tetracosaheptaenoyl-CoA. (6Z,9Z,12Z,15Z,18Z,21Z)-Tetracosahexaenoyl-CoA + Oxygen <=> (2E,6Z,9Z,12Z,15Z,18Z,21Z)-Tetracosaheptaenoyl-CoA + Hydrogen peroxide (R07934, EC 1.3.3.6). Catalysed by acyl-CoA oxidase: KRR39_17550.
  (6Z,9Z,12Z,15Z,18Z)-Tetracosapentaenoyl-CoA => (2E,6Z,9Z,12Z,15Z,18Z)-Tetracosahexaenoyl-CoA. (6Z,9Z,12Z,15Z,18Z)-Tetracosapentaenoyl-CoA + Oxygen <=> (2E,6Z,9Z,12Z,15Z,18Z)-Tetracosahexaenoyl-CoA + Hydrogen peroxide (R07950, EC 1.3.3.6). Catalysed by acyl-CoA oxidase: KRR39_17550.
  Hexadecanoic acid => Palmitoyl-CoA. ATP + Hexadecanoic acid + CoA <=> AMP + Palmitoyl-CoA + Diphosphate (R01280, EC 6.2.1.3). Catalysed by long-chain-fatty-acid---CoA ligase: KRR39_01150, KRR39_12115, KRR39_13175, KRR39_17135, KRR39_22785.
  Hexadecanoyl-[acp] => 3-Oxostearoyl-[acp]. Hexadecanoyl-[acp] + Malonyl-[acyl-carrier protein] <=> 3-Oxostearoyl-[acp] + Acyl-carrier protein + CO2 (R07762, EC 2.3.1.179). Catalysed by 3-oxoacyl-[acyl-carrier-protein] synthase II: KRR39_12710.
  3-Oxostearoyl-[acp] => (3R)-3-Hydroxyoctadecanoyl-[acyl-carrier protein]. 3-Oxostearoyl-[acp] + NADPH + H+ <=> (3R)-3-Hydroxyoctadecanoyl-[acyl-carrier protein] + NADP+ (R07763, EC 1.1.1.100). Catalysed by 3-oxoacyl-[acyl-carrier protein] reductase: KRR39_05070, KRR39_06995, KRR39_07070, KRR39_07605, fabG.
  Links Stearoyl-CoA and Oleoyl-CoA. Stearoyl-CoA + NADPH + H+ + Oxygen <=> Oleoyl-CoA + NADP+ + 2 H2O (R12048, EC 1.14.19.-). Catalysed by NADPH-dependent stearoyl-CoA 9-desaturase: KRR39_17620, KRR39_22110; stearoyl-CoA 9-desaturase NADPH oxidoreductase: KRR39_17615, KRR39_22115.

Modules complete in this genome:
  beta-Oxidation, acyl-CoA synthesis (M00086)
  Fatty acid biosynthesis, initiation (M00082)
  beta-Oxidation (M00087)
